2-hydroxypenta-2,4-dienoate degradation in Citrobacter portucalensis
Subsystem of Citrobacter_portucalensis_Metacyc (JunGeng/Microbiota-D3), a genome-scale metabolic model of Citrobacter portucalensis. It holds 3 reactions and 5 genes.

- (2Z)-2-hydroxypenta-2,4-dienoate + H2O -> (S)-4-hydroxy-2-oxopentanoate in the system. 2-oxopent-4-enoate hydratase (EC 4.2.1.80), encoded by WP_003830923.1.
- (S)-4-hydroxy-2-oxopentanoate <-> acetaldehyde + pyruvate in the system. 4-hydroxy-2-oxovalerate aldolase (EC 4.1.3.39), encoded by WP_079935124.1.
- acetaldehyde + coenzyme A + NAD+ <-> acetyl-CoA + NADH + H+ in the system. acetaldehyde dehydrogenase (acylating);acetaldehyde dehydrogenase (acetylating);acylating aldehyde dehydrogenase (EC 1.2.1.10), encoded by LY264_RS07055 [WP_003835050.1] or WP_008783879.1 or adhE [WP_008784953.1].